Riboflavin metabolism in Lacticaseibacillus rhamnosus
Subsystem of Lactobacillus rhamnosus strain 979_LRHA (Tjmoutinho/Lactobacillus), a genome-scale metabolic model of Lacticaseibacillus rhamnosus. It holds 3 reactions and 2 genes.
The model file names no subsystems; reactions are grouped by the subsystem or pathway that their identifiers have in BiGG, VMH, KEGG or MetaCyc, so a group may be only a fragment of its pathway.

reaction | equation | compartment | EC | gene rule | PMID
rxn00392_c: ATP:riboflavin 5'-phosphotransferase | ATP + Riboflavin ⇌ ADP + FMN + H+ | cytosol | 2.7.1.26 | 47715__SBML_DOTsSBML_DOT__peg_._737 and 47715__SBML_DOTsSBML_DOT__peg_._737 | -
rxn00122_c: ATP:FMN adenylyltransferase | ATP + FMN → PPi + FAD | cytosol | 2.7.7.2 | 47715__SBML_DOTsSBML_DOT__peg_._737 and 47715__SBML_DOTsSBML_DOT__peg_._737 | -
rxn02475_c: 2,5-Diamino-6-hydroxy-4-(5-phosphoribosylamino)-pyrimidine 2-aminohydrolase | H2O + H+ + 2,5-Diamino-6-(5'-phosphoribosylamino)-4-pyrimidineone → NH3 + 5-Amino-6--5-phosphoribosylaminouracil | cytosol | 3.5.4.26 | 47715__SBML_DOTsSBML_DOT__peg_._2752 | -